L-ornithine biosynthesis I in Stanieria cyanosphaera
Subsystem of Stanieria-Cyanosphaera (paromita98/RECONSTRUCTION-OF-GENOME-SCALE-METABOLIC-MODEL), a genome-scale metabolic model of Stanieria cyanosphaera. It holds 6 reactions and 3 genes.

1. N2-Acetyl-L-ornithine amidohydrolase, EC 3.5.1.16
   H2O + N-Acetylornithine ⇌ Acetate + Ornithine  (cytosol)

2. N-acetyl-L-citrulline amidohydrolase, EC 3.5.1.16
   H2O + N-Acetyl-L-citrulline ⇌ Acetate + Citrulline  (cytosol)

3. N2-Acetyl-L-ornithine:2-oxoglutarate aminotransferase, EC 2.6.1.11, 2.6.1.69
   2-Oxoglutarate + N-Acetylornithine ⇌ L-Glutamate + 2-Acetamido-5-oxopentanoate  (cytosol)

4. Acetyl-CoA:L-glutamate N-acetyltransferase, EC 2.3.1.1
   L-Glutamate + Acetyl-CoA → H+ + CoA + N-Acetyl-L-glutamate  (cytosol)
   Genes: NC_019748_1_1219118_1220344

5. ATP:N-acetyl-L-glutamate 5-phosphotransferase, EC 2.7.2.8
   ATP + N-Acetyl-L-glutamate ⇌ ADP + n-acetylglutamyl-phosphate  (cytosol)
   Genes: NC_019748_1_386318_385482

6. N-acetyl-L-glutamate-5-semialdehyde:NADP+ 5-oxidoreductase (phosphrylating), EC 1.2.1.38
   Phosphate + NADP + 2-Acetamido-5-oxopentanoate ⇌ H+ + NADPH + n-acetylglutamyl-phosphate  (cytosol)
   Genes: NC_019748_1_1021747_1020710